# Folate biosynthesis - Polynucleobacter sp. HIN6
KEGG pathway polh00790
Organism: Polynucleobacter sp. HIN6 (Prokaryotes > Bacteria > Betaproteobacteria > Polynucleobacter)
Derived from the reference map by orthology, which does not show that the pathway is active here.
Only part of this genome's gene assignments is listed here.
Class: Metabolism > Metabolism of cofactors and vitamins

Reactions:
GTP => 2,5-Diamino-6-(5-phospho-D-ribosylamino)pyrimidin-4(3H)-one. GTP + 4 H2O <=> Formate + 2,5-Diamino-6-(5-phospho-D-ribosylamino)pyrimidin-4(3H)-one + 2 Orthophosphate (R00425, EC 3.5.4.25). Catalysed by 3,4-dihydroxy 2-butanone 4-phosphate synthase / GTP cyclohydrolase II: ribBA (PHIN6_02440).
7-Carboxy-7-carbaguanine => 7-Cyano-7-carbaguanine. 2 ATP + Ammonia + 7-Carboxy-7-carbaguanine <=> 2 AMP + 2 Diphosphate + 7-Cyano-7-carbaguanine (R09978, EC 6.3.4.20). Catalysed by 7-cyano-7-deazaguanine synthase: queC (PHIN6_02510).

Modules complete in this genome:
PreQ1 biosynthesis, GTP => 7-Aminomethyl-7-deazaguanine (M00988)
